A KEGG organism pathway
Organism: Rhizobium etli bv. mimosae IE4771 (Prokaryotes > Bacteria > Alphaproteobacteria > Rhizobium)
Genes are placed on KEGG's reference pathway by orthology. The organism may not use every step.

Reaction sequence 1:
1) L-Glutamate => L-Glutamyl 5-phosphate. ATP + L-Glutamate <=> ADP + L-Glutamyl 5-phosphate (R00239, EC 2.7.2.11). Catalysed by glutamate 5-kinase: proB (IE4771_CH04404).
2) L-Glutamyl 5-phosphate => L-Glutamate 5-semialdehyde. L-Glutamate 5-semialdehyde + Orthophosphate + NADP+ <=> L-Glutamyl 5-phosphate + NADPH + H+ (R03313, EC 1.2.1.41). Catalysed by glutamate-5-semialdehyde dehydrogenase: proA (IE4771_CH04405).
3) L-Glutamate 5-semialdehyde <=> (S)-1-Pyrroline-5-carboxylate. L-Glutamate 5-semialdehyde <=> (S)-1-Pyrroline-5-carboxylate + H2O (R03314). Non-enzymatic.
4) (S)-1-Pyrroline-5-carboxylate <=> L-Proline. L-Proline + NADP+ <=> (S)-1-Pyrroline-5-carboxylate + NADPH + H+ (R01251, EC 1.5.1.2). Catalysed by pyrroline-5-carboxylate reductase: IE4771_PD00490, proC (IE4771_CH03271).

Reaction sequence 2:
1) L-Arginine => L-Ornithine. L-Arginine + H2O <=> L-Ornithine + Urea (R00551, EC 3.5.3.1). Catalysed by arginase: arcB (IE4771_CH04174).
2) L-Ornithine => Putrescine. L-Ornithine <=> Putrescine + CO2 (R00670, EC 4.1.1.17). Catalysed by ornithine decarboxylase: IE4771_CH03952.

Reaction sequence 3:
1) L-Proline => (S)-1-Pyrroline-5-carboxylate. L-Proline + Quinone <=> (S)-1-Pyrroline-5-carboxylate + Hydroquinone (R01253, EC 1.5.5.2). Catalysed by RHH-type transcriptional regulator, proline utilization regulon repressor / proline dehydrogenase / delta 1-pyrroline-5-carboxylate dehydrogenase: putA (IE4771_PD00393).
2) (S)-1-Pyrroline-5-carboxylate <=> L-Glutamate 5-semialdehyde. L-Glutamate 5-semialdehyde <=> (S)-1-Pyrroline-5-carboxylate + H2O (R03314). Non-enzymatic.
3) L-Glutamate 5-semialdehyde => L-Glutamate. L-Glutamate 5-semialdehyde + NADP+ + H2O <=> L-Glutamate + NADPH + H+ (R13148, EC 1.2.1.88). Catalysed by RHH-type transcriptional regulator, proline utilization regulon repressor / proline dehydrogenase / delta 1-pyrroline-5-carboxylate dehydrogenase: putA.

Reaction sequence 4:
1) L-Ornithine <=> L-Glutamate 5-semialdehyde. L-Ornithine + 2-Oxoglutarate <=> L-Glutamate 5-semialdehyde + L-Glutamate (R00667, EC 2.6.1.13). Catalysed by ornithine--oxo-acid transaminase: rocD (IE4771_CH04175).
2) L-Glutamate 5-semialdehyde <=> (S)-1-Pyrroline-5-carboxylate. L-Glutamate 5-semialdehyde <=> (S)-1-Pyrroline-5-carboxylate + H2O (R03314). Non-enzymatic.
3) (S)-1-Pyrroline-5-carboxylate <=> L-Proline. L-Proline + NAD+ <=> (S)-1-Pyrroline-5-carboxylate + NADH + H+ (R01248, EC 1.5.1.2). Catalysed by pyrroline-5-carboxylate reductase: IE4771_PD00490, proC. Alternatively: Reaction R01251 (IE4771_PD00490, proC), as in step 4 of reaction sequence 1.
4) L-Proline => (S)-1-Pyrroline-5-carboxylate. Reaction R01253 (putA), as in step 1 of reaction sequence 3.

Reaction sequence 5 (genes listed for only part of it):
1) Putrescine => gamma-L-Glutamylputrescine. Reaction R07414. No gene is listed for this step.
2) gamma-L-Glutamylputrescine => gamma-Glutamyl-gamma-aminobutyraldehyde. gamma-L-Glutamylputrescine + H2O + Oxygen <=> gamma-Glutamyl-gamma-aminobutyraldehyde + Ammonia + Hydrogen peroxide (R07415, EC 1.4.3.-). Catalysed by gamma-glutamylputrescine oxidase: ordL (IE4771_CH00759).
3) gamma-Glutamyl-gamma-aminobutyraldehyde => 4-(L-gamma-Glutamylamino)butanoate. gamma-Glutamyl-gamma-aminobutyraldehyde + NAD+ + H2O <=> 4-(L-gamma-Glutamylamino)butanoate + NADH + H+ (R07417, EC 1.2.1.99). Catalysed by 4-(gamma-glutamylamino)butanal dehydrogenase: IE4771_PD00407. Alternatively: gamma-Glutamyl-gamma-aminobutyraldehyde + NADP+ + H2O <=> 4-(L-gamma-Glutamylamino)butanoate + NADPH + H+ (R07418, EC 1.2.1.99). Catalysed by 4-(gamma-glutamylamino)butanal dehydrogenase: IE4771_PD00407.
4) 4-(L-gamma-Glutamylamino)butanoate => 4-Aminobutanoate. Reaction R07419. No gene is listed for this step.

Reaction sequence 6 (genes listed for only part of it):
1) Putrescine => N-Acetylputrescine. Reaction R01156. No gene is listed for this step.
2) N-Acetylputrescine => N4-Acetylaminobutanal. N-Acetylputrescine + H2O + Oxygen <=> N4-Acetylaminobutanal + Ammonia + Hydrogen peroxide (R04025, EC 1.4.3.4). Catalysed by monoamine oxidase: IE4771_PC00377.
3) N4-Acetylaminobutanal => 4-Acetamidobutanoate. N4-Acetylaminobutanal + NAD+ + H2O <=> 4-Acetamidobutanoate + NADH + H+ (R05050, EC 1.2.1.3). Catalysed by aldehyde dehydrogenase (NAD+): IE4771_PD00350, IE4771_PD00611.
4) 4-Acetamidobutanoate => 4-Aminobutanoate. Reaction R01987. No gene is listed for this step.

Further reactions:
* Agmatine => Putrescine. Agmatine + H2O <=> Putrescine + Urea (R01157, EC 3.5.3.11). Catalysed by agmatinase: speB-1 (IE4771_CH01616).
* 4-Guanidinobutanamide => 4-Guanidinobutanoate. 4-Guanidinobutanamide + H2O <=> 4-Guanidinobutanoate + Ammonia (R03180, EC 3.5.1.4). Catalysed by amidase: IE4771_PC00312, IE4771_PE00473, IE4771_PE00448.
* 4-Aminobutyraldehyde => 4-Aminobutanoate. 4-Aminobutyraldehyde + NADP+ + H2O <=> 4-Aminobutanoate + NADPH + H+ (R01986, EC 1.2.1.3). Catalysed by aldehyde dehydrogenase (NAD+): IE4771_PD00350, IE4771_PD00611.
* 4-Aminobutyraldehyde => 4-Aminobutanoate. 4-Aminobutyraldehyde + NAD+ + H2O <=> 4-Aminobutanoate + NADH + H+ (R02549, EC 1.2.1.19, 1.2.1.3). Catalysed by aldehyde dehydrogenase (NAD+): IE4771_PD00350, IE4771_PD00611; aminobutyraldehyde dehydrogenase: prr (IE4771_CH03991).
* Putrescine => 4-Aminobutyraldehyde. Putrescine + Pyruvate <=> 4-Aminobutyraldehyde + L-Alanine (R08714, EC 2.6.1.113). Catalysed by putrescine---pyruvate transaminase: IE4771_CH01405.
* Creatinine <=> Creatine. Creatinine + H2O <=> Creatine (R01884, EC 3.5.2.10). Catalysed by creatinine amidohydrolase: IE4771_CH03945.
* Creatinine => N-Methylhydantoin. Creatinine + H2O <=> N-Methylhydantoin + Ammonia (R02922, EC 3.5.4.21). Catalysed by cytosine/creatinine deaminase: codA (IE4771_PE00477).
* L-Glutamate 5-semialdehyde => L-Glutamate. L-Glutamate 5-semialdehyde + NAD+ + H2O <=> L-Glutamate + NADH + H+ (R00245, EC 1.2.1.88). Catalysed by RHH-type transcriptional regulator, proline utilization regulon repressor / proline dehydrogenase / delta 1-pyrroline-5-carboxylate dehydrogenase: putA.
* (S)-1-Pyrroline-5-carboxylate => L-Glutamate. (S)-1-Pyrroline-5-carboxylate + NAD+ + 2 H2O <=> L-Glutamate + NADH + H+ (R00707, EC 1.2.1.88). Catalysed by RHH-type transcriptional regulator, proline utilization regulon repressor / proline dehydrogenase / delta 1-pyrroline-5-carboxylate dehydrogenase: putA.
* L-1-Pyrroline-3-hydroxy-5-carboxylate => Hydroxyproline. Hydroxyproline + NAD+ <=> L-1-Pyrroline-3-hydroxy-5-carboxylate + NADH + H+ (R03291, EC 1.5.1.2). Catalysed by pyrroline-5-carboxylate reductase: IE4771_PD00490, proC.
* L-1-Pyrroline-3-hydroxy-5-carboxylate => Hydroxyproline. Hydroxyproline + NADP+ <=> L-1-Pyrroline-3-hydroxy-5-carboxylate + NADPH + H+ (R03293, EC 1.5.1.2). Catalysed by pyrroline-5-carboxylate reductase: IE4771_PD00490, proC.
* L-4-Hydroxyglutamate semialdehyde => L-erythro-4-Hydroxyglutamate. L-erythro-4-Hydroxyglutamate + NADH + H+ <=> L-4-Hydroxyglutamate semialdehyde + NAD+ + H2O (R05051, EC 1.2.1.88). Catalysed by RHH-type transcriptional regulator, proline utilization regulon repressor / proline dehydrogenase / delta 1-pyrroline-5-carboxylate dehydrogenase: putA.
* L-erythro-4-Hydroxyglutamate => (4R)-4-Hydroxy-2-oxoglutarate. L-erythro-4-Hydroxyglutamate + 2-Oxoglutarate <=> (4R)-4-Hydroxy-2-oxoglutarate + L-Glutamate (R05052, EC 2.6.1.1). Catalysed by aspartate aminotransferase: aatA-2 (IE4771_PE00652), aatA-1 (IE4771_CH03255).
* L-erythro-4-Hydroxyglutamate => (4R)-4-Hydroxy-2-oxoglutarate. D-Aspartate + (4R)-4-Hydroxy-2-oxoglutarate <=> Oxaloacetate + L-erythro-4-Hydroxyglutamate (R05053, EC 2.6.1.21). Catalysed by D-alanine transaminase: dat (IE4771_CH02109).
* L-1-Pyrroline-3-hydroxy-5-carboxylate => L-erythro-4-Hydroxyglutamate. L-1-Pyrroline-3-hydroxy-5-carboxylate + NAD+ + 2 H2O <=> L-erythro-4-Hydroxyglutamate + NADH + H+ (R04444, EC 1.2.1.88). Catalysed by RHH-type transcriptional regulator, proline utilization regulon repressor / proline dehydrogenase / delta 1-pyrroline-5-carboxylate dehydrogenase: putA.
* L-1-Pyrroline-3-hydroxy-5-carboxylate => L-erythro-4-Hydroxyglutamate. L-1-Pyrroline-3-hydroxy-5-carboxylate + NADP+ + 2 H2O <=> L-erythro-4-Hydroxyglutamate + NADPH + H+ (R04445, EC 1.2.1.88). Catalysed by RHH-type transcriptional regulator, proline utilization regulon repressor / proline dehydrogenase / delta 1-pyrroline-5-carboxylate dehydrogenase: putA.
* L-Proline <=> D-Proline (R01255, EC 5.1.1.4). Catalysed by proline racemase: IE4771_PD00475, IE4771_PD00483.
* Peptide => L-Proline. Peptide + H2O <=> L-Proline + Peptide (R00135, EC 3.4.11.5). Catalysed by proline iminopeptidase: pip-1 (IE4771_CH01482), pip-2 (IE4771_CH02312), pip-3 (IE4771_PE00451).

Name of this pathway: Arginine and proline metabolism - Rhizobium etli bv. mimosae IE4771
KEGG pathway rei00330
Class: Metabolism > Amino acid metabolism

Modules complete in this genome:
* Polyamine biosynthesis, arginine => ornithine => putrescine (M00134)
* Proline biosynthesis, glutamate => proline (M00015)
* Proline degradation, proline => glutamate (M00970)
